Zeatin biosynthesis in Enterococcus faecalis D6
Subsystem of AGORA2 Enterococcus faecalis D6, a genome-scale metabolic model of Enterococcus faecalis D6, version 2.01. It holds 3 reactions and 3 genes.

1. 2-Isopentenyl-diphosphate:ATP delta2-isopentenyltransferase (2IPDPIPT)
   ATP + Dimethylallyl diphosphate + H+ ⇌ Isopentenyladenosine-5-triphosphate + Diphosphate  (cytosol)
   Genes: WP_002401758.1 or EFLG_RS18635

2. O-Acetyl-L-serine acetate-lyase (adding N6-substituted adenine) (ASAL)
   O-Acetyl-L-serine + trans-Zeatin ⇌ Acetate + H+ + Lupinate  (cytosol)
   Genes: WP_002363948.1

3. 2-Isopentenyl-diphosphate:ADP delta2-isopentenyltransferase (IPDPIPT)
   ADP + Dimethylallyl diphosphate + H+ ⇌ Isopnetenyladenosine-5-diphosphate + Diphosphate  (cytosol)
   Genes: EFLG_RS18635 or WP_002401758.1